GCF_001423465 (apachecolab/GEM-Generation-Pipeline): Inorganic polyphosphates metabolism
Organism: an organism or community that the file does not name
3 reactions and 2 genes.
The model file names no subsystems; reactions are grouped by the subsystem or pathway that their identifiers have in BiGG, VMH, KEGG or MetaCyc, so a group may be only a fragment of its pathway.

1. Inorganic diphosphatase
   H2O + Diphosphate => 2 Phosphate + H+  (cytosol)
   Genes: WP_049860823.1

2. Polyphosphate utilization  GDP dependent
   47 GDP + Polyphosphate 50 => 47 GTP + Inorganic triphosphate  (cytosol)
   Genes: WP_049860302.1

3. Polyphosphate kinase  PolyP synthesis
   47 ATP + Inorganic triphosphate <=> 47 ADP + Polyphosphate 50  (cytosol)
   Genes: WP_049860302.1

Genes: WP_049860823.1, WP_049860302.1